Fatty acid elongation in Bordetella avium (strain 197N)
Subsystem of Path2Models BMID000000141801, a genome-scale metabolic model of Bordetella avium (strain 197N). It holds 25 reactions and 22 genes.
The model assigns no subsystems; reactions are grouped by the KEGG pathway of their KEGG reaction, so a group may be only a fragment of its pathway. Arrows are two-way because the pipeline did not curate directions.

reaction | equation | compartment | EC | gene rule | PMID
MNXR343_i: butanoyl-CoA:acetyl-CoA C-butanoyltransferase | CoA + 3-oxohexanoyl-CoA ⇌ acetyl-CoA(4-) + butanoyl-CoA | intracellular | 2.3.1.155, 2.3.1.16, 2.3.1.9 | BAV2476 or BAV3370 or BAV2094 or BAV2554 | -
MNXR344_i: Hexanoyl-CoA:acetyl-CoA C-acyltransferase | CoA + 3-oxooctanoyl-CoA ⇌ acetyl-CoA(4-) + hexanoyl-CoA | intracellular | 2.3.1.155, 2.3.1.16, 2.3.1.9 | BAV2094 or BAV2554 | -
MNXR345_i: Octanoyl-CoA:acetyl-CoA C-acyltransferase | CoA + 3-oxodecanoyl-CoA ⇌ acetyl-CoA(4-) + octanoyl-CoA(4-) | intracellular | 2.3.1.155, 2.3.1.16, 2.3.1.9 | BAV2094 or BAV2554 | -
MNXR346_i: Decanoyl-CoA:acetyl-CoA C-acyltransferase | CoA + 3-oxolauroyl-CoA ⇌ acetyl-CoA(4-) + decanoyl-CoA | intracellular | 2.3.1.155, 2.3.1.16, 2.3.1.9 | BAV2094 or BAV2554 | -
MNXR347_i: Lauroyl-CoA:acetyl-CoA C-acyltransferase | CoA + 3-oxotetradecanoyl-CoA ⇌ acetyl-CoA(4-) + lauroyl-CoA(4-) | intracellular | 2.3.1.155, 2.3.1.16, 2.3.1.9 | BAV2094 or BAV2554 | -
MNXR348_i: myristoyl-CoA:acetylCoA C-myristoyltransferase | CoA + 3-oxopalmitoyl-CoA(4-) ⇌ acetyl-CoA(4-) + myristoyl-CoA(4-) | intracellular | 2.3.1.155, 2.3.1.16, 2.3.1.9 | BAV2094 or BAV2554 | -
MNXR15513_i: trans-Tetradec-2-enoyl-CoA reductase | H(+) + NADPH + trans-tetradec-2-enoyl-CoA ⇌ myristoyl-CoA(4-) + NADP(+) | intracellular | 1.3.1.38, 1.3.1.8 | BAV3021 | -
MNXR14765_i: hexadecanoyl-CoA:NADP+ trans-2-oxidoreductase | H(+) + (E)-hexadec-2-enoyl-CoA + NADPH ⇌ NADP(+) + palmitoyl-CoA | intracellular | 1.3.1.38, 1.3.1.8 | BAV3021 | -
MNXR15466_i: trans-Dodec-2-enoyl-CoA reductase | H(+) + NADPH + trans-dodec-2-enoyl-CoA(4-) ⇌ lauroyl-CoA(4-) + NADP(+) | intracellular | 1.3.1.38, 1.3.1.8 | BAV3021 | -
MNXR15771_i: trans-Dec-2-enoyl-CoA reductase | H(+) + trans-dec-2-enoyl-CoA + NADPH ⇌ decanoyl-CoA + NADP(+) | intracellular | 1.3.1.38, 1.3.1.8 | BAV3021 | -
MNXR11079_i: trans-Oct-2-enoyl-CoA reductase | H(+) + NADPH + trans-oct-2-enoyl-CoA ⇌ octanoyl-CoA(4-) + NADP(+) | intracellular | 1.3.1.38, 1.3.1.8 | BAV3021 | -
MNXR11078_i: trans-Hex-2-enoyl-CoA reductase | H(+) + NADPH + trans-hex-2-enoyl-CoA ⇌ NADP(+) + hexanoyl-CoA | intracellular | 1.3.1.38, 1.3.1.8 | BAV3021 | -
MNXR1988_i: Palmitoyl-CoA hydrolase | H2O + palmitoyl-CoA ⇌ H(+) + palmitate + CoA | intracellular | 3.1.2.2, 3.1.2.22 | BAV2862 or BAV1968 or BAV0187 or BAV2858 or MetaCyc_GCKI_3214_MONOMER or MetaCyc_GCKI_1587_MONOMER | -
MNXR2901_i: (S)-hydroxyhexanoyl-CoA:NAD+ oxidoreductase | H(+) + NADH(2-) + 3-oxohexanoyl-CoA ⇌ (S)-3-hydroxyhexanoyl-CoA + NAD(+) | intracellular | 1.1.1.211, 1.1.1.35 | BAV2553 | -
MNXR1866_i: (S)-Hydroxyhexanoyl-CoA hydro-lyase | H2O + trans-hex-2-enoyl-CoA ⇌ (S)-3-hydroxyhexanoyl-CoA | intracellular | 4.2.1.-, 4.2.1.17, 4.2.1.74 | BAV0710 or BAV3199 or BAV3222 | -
MNXR2902_i: (S)-hydroxyoctanoyl-CoA:NAD+ oxidoreductase | H(+) + NADH(2-) + 3-oxooctanoyl-CoA ⇌ (S)-3-hydroxyoctanoyl-CoA + NAD(+) | intracellular | 1.1.1.211, 1.1.1.35 | BAV2553 | -
MNXR1867_i: (S)-Hydroxyoctanoyl-CoA hydro-lyase | H2O + trans-oct-2-enoyl-CoA ⇌ (S)-3-hydroxyoctanoyl-CoA | intracellular | 4.2.1.17, 4.2.1.74 | BAV0710 or BAV3199 or BAV3222 | -
MNXR2903_i: (S)-hydroxydecanoyl-CoA:NAD+ oxidoreductase | H(+) + NADH(2-) + 3-oxodecanoyl-CoA ⇌ (S)-3-hydroxydecanoyl-CoA + NAD(+) | intracellular | 1.1.1.211, 1.1.1.35 | BAV2553 | -
MNXR1868_i: (S)-Hydroxydecanoyl-CoA hydro-lyase | H2O + trans-dec-2-enoyl-CoA ⇌ (S)-3-hydroxydecanoyl-CoA | intracellular | 4.2.1.17, 4.2.1.74 | BAV0710 or BAV3199 or BAV3222 or MetaCyc_GCKI_722_MONOMER or MetaCyc_GCKI_998_MONOMER or MetaCyc_GCKI_3096_MONOMER or MetaCyc_GCKI_3275_MONOMER or MetaCyc_GCKI_3298_MONOMER or MetaCyc_GCKI_1410_MONOMER or MetaCyc_GCKI_3274_MONOMER | -
MNXR2904_i: (S)-3-hydroxydodecanoyl-CoA:NAD+ oxidoreductase | H(+) + NADH(2-) + 3-oxolauroyl-CoA ⇌ (S)-3-hydroxylauroyl-CoA + NAD(+) | intracellular | 1.1.1.211, 1.1.1.35 | BAV2553 | -
MNXR1869_i: (S)-3-Hydroxydodecanoyl-CoA hydro-lyase | H2O + trans-dodec-2-enoyl-CoA(4-) ⇌ (S)-3-hydroxylauroyl-CoA | intracellular | 4.2.1.17, 4.2.1.74 | BAV0710 or BAV3199 or BAV3222 | -
MNXR2905_i: (S)-3-Hydroxytetradecanoyl-CoA:NAD+ oxidoreductase | H(+) + NADH(2-) + 3-oxotetradecanoyl-CoA ⇌ (S)-3-hydroxytetradecanoyl-CoA + NAD(+) | intracellular | 1.1.1.211, 1.1.1.35 | BAV2553 | -
MNXR1870_i: (S)-3-Hydroxytetradecanoyl-CoA hydro-lyase | H2O + trans-tetradec-2-enoyl-CoA ⇌ (S)-3-hydroxytetradecanoyl-CoA | intracellular | 4.2.1.17, 4.2.1.74 | BAV0710 or BAV3199 or BAV3222 | -
MNXR2906_i: (S)-3-Hydroxyhexadecanoyl-CoA:NAD+ oxidoreductase | H(+) + NADH(2-) + 3-oxopalmitoyl-CoA(4-) ⇌ NAD(+) + (S)-3-hydroxypalmitoyl-CoA | intracellular | 1.1.1.211, 1.1.1.35 | BAV2553 | -
MNXR1871_i: (S)-3-Hydroxyhexadecanoyl-CoA hydro-lyase | H2O + (E)-hexadec-2-enoyl-CoA ⇌ (S)-3-hydroxypalmitoyl-CoA | intracellular | 4.2.1.17, 4.2.1.74 | BAV0710 or BAV3199 or BAV3222 | -